One carbon pool by folate in an organism or community that the file does not name
Subsystem of 2025-01-08_Scott_draft-model-from-KBase_PHB_Michelle (C-CoMP-STC/GEM-mit1002), a genome-scale metabolic model of an organism or community that the file does not name. It holds 8 reactions and 6 genes.
The model file names no subsystems; reactions are grouped by the subsystem or pathway that their identifiers have in BiGG, VMH, KEGG or MetaCyc, so a group may be only a fragment of its pathway.

- NADP + 5-Methyltetrahydrofolate <=> NADPH + H+ + 5-10-Methylenetetrahydrofolate in the cytosol. 5-methyltetrahydrofolate:NADP+ oxidoreductase (EC 1.5.1.20), encoded by 3550_gene. Rhea 19820; KEGG R01224; MetaNetX MNXR141868, MNXR101752.
- NADP + 5-10-Methylenetetrahydrofolate <=> NADPH + 5-10-Methenyltetrahydrofolate in the cytosol. 5,10-methylenetetrahydrofolate:NADP+ oxidoreductase (EC 1.5.1.5), encoded by 2671_gene. Rhea 22815; KEGG R01220; MetaNetX MNXR101749, MNXR141865.
- H2O + 5-10-Methenyltetrahydrofolate <=> H+ + 10-Formyltetrahydrofolate in the cytosol. 5,10-Methenyltetrahydrofolate 5-hydrolase(decyclizing) (EC 3.5.4.9), encoded by 2671_gene. Rhea 23703; KEGG R01655; MetaNetX MNXR101748.
- 2 H+ + Tetrahydrofolate + N-Formyl-GAR <=> H2O + 5-10-Methenyltetrahydrofolate + GAR in the cytosol. rxn03005 (EC 2.1.2.2), encoded by 2135_gene. Rhea 31134; KEGG R04326; MetaNetX MNXR139269.
- NAD + 5-Methyltetrahydrofolate <=> NADH + H+ + 5-10-Methylenetetrahydrofolate in the cytosol. 5-methyltetrahydrofolate:NAD+ oxidoreductase (EC 1.5.1.20), encoded by 3550_gene. Rhea 19824; KEGG R07168; MetaNetX MNXR142121, MNXR101751.
- ATP + 5-Formyltetrahydrofolate => ADP + Phosphate + 5-10-Methenyltetrahydrofolate in the cytosol. 5-Formyltetrahydrofolate cyclo-ligase (ADP-forming) (EC 6.3.3.2), encoded by 2888_gene. Rhea 10491; KEGG R02301; MetaNetX MNXR99668.
- NADP + Tetrahydrofolate <=> NADPH + H+ + Dihydrofolate in the cytosol. 5,6,7,8-Tetrahydrofolate:NADP+ oxidoreductase (EC 1.5.1.3), encoded by 3637_gene or 604_gene. Rhea 15011, 15012; KEGG R00939; MetaNetX MNXR139012.
- NADP + Dihydrofolate <=> NADPH + H+ + Folate in the cytosol. Dihydrofolate:NADP+ oxidoreductase (EC 1.5.1.3), encoded by 3637_gene or 604_gene. Rhea 31106; KEGG R02236; MetaNetX MNXR97400.